Cardiolipin Biosynthesis CL(i-13:0/i-18:0/a-21:0/a-21:0)[rac] (SMP0463185)

Organism: Homo sapiens
Category: Metabolite Pathway / Metabolic

Summary:
Cardiolipin (CL) is an important component of the inner mitochondrial membrane where it constitutes about 20% of the total lipid composition. It is essential for the optimal function of numerous enzymes that are involved in mitochondrial energy metabolism (Wikipedia). Cardiolipin biosynthesis occurs mainly in the mitochondria, but there also exists an alternative synthesis route for CDP-diacylglycerol that takes place in the endoplasmic reticulum. This second route may supplement this pathway. All membrane-localized enzymes are coloured dark green in the image. First, dihydroxyacetone phosphate (or glycerone phosphate) from glycolysis is used by the cytosolic enzyme glycerol-3-phosphate dehydrogenase [NAD(+)] to synthesize sn-glycerol 3-phosphate. Second, the mitochondrial outer membrane enzyme glycerol-3-phosphate acyltransferase esterifies an acyl-group to the sn-1 position of sn-glycerol 3-phosphate to form 1-acyl-sn-glycerol 3-phosphate (lysophosphatidic acid or LPA). Third, the enzyme 1-acyl-sn-glycerol-3-phosphate acyltransferase converts LPA into phosphatidic acid (PA or 1,2-diacyl-sn-glycerol 3-phosphate) by esterifying an acyl-group to the sn-2 position of the glycerol backbone. PA is then transferred to the inner mitochondrial membrane to continue cardiolipin synthesis. Fourth, magnesium-dependent phosphatidate cytidylyltransferase catalyzes the conversion of PA into CDP-diacylglycerol. Fifth, CDP-diacylglycerol--glycerol-3-phosphate 3-phosphatidyltransferase synthesizes phosphatidylglycerophosphate (PGP). Sixth, phosphatidylglycerophosphatase and protein-tyrosine phosphatase dephosphorylates PGP to form phosphatidylglycerol (PG). Last, cardiolipin synthase catalyzes the synthesis of cardiolipin by transferring a phosphatidyl group from a second CDP-diacylglycerol to PG. It requires a divalent metal cation cofactor.

References:
PMID 16678169, PMID 21173190, PMID 22409430, PMID 18238778, PMID 16460752, PMID 24549054, PMID 7772607, PMID 14702039, PMID 17974005